Pentose phosphate pathway in Yarrowia lipolytica
Subsystem of Genome-scale model of Yarrowia lipolytica W29 (Ampholyt/ppa-yli-comparison), a genome-scale metabolic model of Yarrowia lipolytica. It holds 13 reactions and 12 genes.

- ATP_C10H16N5O13P3 + 2-deoxy-D-ribose => H+_p+1 + ADP_C10H15N5O10P2 + 2-deoxy-D-ribose 5-phosphate_C5H11O7P in the cytosol. deoxyribokinase (EC 2.7.1.15), encoded by COBRAProtein271.
- H+_p+1 + NADPH_C21H30N7O17P3 + 5-Keto-D-Gluconic Acid => NADP(+)_C21H28N7O17P3 + D-gluconate in the cytosol. D-Gluconate:NADP+ 5-oxidoreductase, no gene assigned.
- ATP_C10H16N5O13P3 + D-gluconate => H+_p+1 + ADP_C10H15N5O10P2 + 6-phospho-D-gluconate_C6H13O10P in the cytosol. ATP:D-Gluconate 6-phosphotransferase (EC 2.7.1.12), encoded by COBRAProtein959.
- NADP(+)_C21H28N7O17P3 + 6-phospho-D-gluconate_C6H13O10P => NADPH_C21H30N7O17P3 + carbon dioxide_CO2 + D-ribulose 5-phosphate_C5H11O8P in the cytosol. phosphogluconate dehydrogenase (EC 1.1.1.44), encoded by COBRAProtein565.
- D-ribulose 5-phosphate_C5H11O8P <=> ribose-5-phosphate_C5H11O8P in the cytosol. ribose-5-phosphate isomerase (EC 5.3.1.6), encoded by COBRAProtein609 or COBRAProtein610.
- ribose-5-phosphate_C5H11O8P + D-xylulose 5-phosphate_C5H11O8P <=> glyceraldehyde 3-phosphate_C3H5O6P + sedoheptulose 7-phosphate_C7H15O10P in the cytosol. transketolase 1 (EC 2.2.1.1), encoded by COBRAProtein646.
- glyceraldehyde 3-phosphate_C3H5O6P + sedoheptulose 7-phosphate_C7H15O10P <=> D-erythrose 4-phosphate_C4H9O7P + D-fructose 6-phosphate_C6H11O9P in the cytosol. transaldolase (EC 2.2.1.2), encoded by COBRAProtein645.
- D-erythrose 4-phosphate_C4H9O7P + D-xylulose 5-phosphate_C5H11O8P <=> D-fructose 6-phosphate_C6H11O9P + glyceraldehyde 3-phosphate_C3H5O6P in the cytosol. transketolase 2 (EC 2.2.1.1), encoded by COBRAProtein646.
- ATP_C10H16N5O13P3 + sedoheptulose 7-phosphate_C7H15O10P => H+_p+1 + ADP_C10H15N5O10P2 + sedoheptulose 1,7-bisphosphate_C7H16O13P2 in the cytosol. phosphofructokinase (s7p) (EC 2.7.1.11), encoded by COBRAProtein563.
- D-ribulose 5-phosphate_C5H11O8P <=> D-xylulose 5-phosphate_C5H11O8P in the cytosol. ribulose 5-phosphate 3-epimerase (EC 5.1.3.1), encoded by COBRAProtein612.
- NADP(+)_C21H28N7O17P3 + D-glucose 6-phosphate_C6H13O9P => H+_p+1 + NADPH_C21H30N7O17P3 + 6-O-phosphono-D-glucono-1,5-lactone_C6H11O9P in the cytosol. glucose 6-phosphate dehydrogenase (EC 1.1.1.49), encoded by COBRAProtein359.
- H2O_H2O + 6-O-phosphono-D-glucono-1,5-lactone_C6H11O9P => H+_p+1 + 6-phospho-D-gluconate_C6H13O10P in the cytosol. 6-phosphogluconolactonase (EC 3.1.1.31), encoded by COBRAProtein69 or COBRAProtein70.
- ATP_C10H16N5O13P3 + D-ribose_C5H10O5 => H+_p+1 + ADP_C10H15N5O10P2 + ribose-5-phosphate_C5H11O8P in the cytosol. ribokinase (EC 2.7.1.15), encoded by COBRAProtein271.